AGORA2 Oscillibacter sp KLE 1745: Thiamine metabolism
Organism: Oscillibacter sp KLE 1745
7 reactions and 10 genes.
Reactions are grouped by the subsystem they have in other AGORA2 strains.

1. thiazole phosphate synthesis
   ATP + L-cysteine + 1-deoxy-D-xylulose 5-phosphate + L-tyrosine -> 4-Hydroxy-benzyl alcohol + 4-Methyl-5-(2-phosphoethyl)-thiazole + L-alanine + AMP + CO2 + H2O + H+ + Diphosphate  (cytoplasm)
   Genes: unknown genes and (HMPREF1546_RS05245 or HMPREF1546_RS15970 or HMPREF1546_RS00285 or HMPREF1546_RS14125 or HMPREF1546_RS00390) and unknown gene

2. thiamine-phosphate diphosphorylase, EC 2.5.1.3
   2-Methyl-4-amino-5-hydroxymethylpyrimidine diphosphate + 4-Methyl-5-(2-phosphoethyl)-thiazole + H+ -> Diphosphate + Thiamin monophosphate  (cytoplasm)
   Genes: HMPREF1546_RS11875

3. Thiamin Pyrophosphokinase (Ec 2.7.6.2)
   ATP + Thiamin -> AMP + H+ + Thiamine diphosphate  (cytoplasm)
   Genes: HMPREF1546_RS08750

4. thiaminase, EC 3.5.99.2
   H2O + Thiamin -> 4-Amino-5-hydroxymethyl-2-methylpyrimidine + 4-Methyl-5-(2-hydroxyethyl)-thiazole + H+  (cytoplasm)
   Genes: HMPREF1546_RS15055

5. hydroxymethylpyrimidine kinase (ATP), EC 2.7.1.49
   4-Amino-5-hydroxymethyl-2-methylpyrimidine + ATP -> 4-Amino-2-methyl-5-phosphomethylpyrimidine + ADP + H+  (cytoplasm)
   Genes: HMPREF1546_RS11865

6. phosphomethylpyrimidine kinase, EC 2.7.4.7
   4-Amino-2-methyl-5-phosphomethylpyrimidine + ATP -> 2-Methyl-4-amino-5-hydroxymethylpyrimidine diphosphate + ADP  (cytoplasm)
   Genes: HMPREF1546_RS11865

7. hydroxyethylthiazole kinase, EC 2.7.1.50
   4-Methyl-5-(2-hydroxyethyl)-thiazole + ATP -> 4-Methyl-5-(2-phosphoethyl)-thiazole + ADP + H+  (cytoplasm)
   Genes: HMPREF1546_RS11885

Genes: HMPREF1546_RS11885, HMPREF1546_RS11865, HMPREF1546_RS05245, HMPREF1546_RS15970, HMPREF1546_RS00285, HMPREF1546_RS14125, HMPREF1546_RS00390, HMPREF1546_RS08750, HMPREF1546_RS15055, HMPREF1546_RS11875